Tetracycline biosynthesis in Cylindrospermum stagnale PCC 7417
Subsystem of Path2Models BMID000000142718, a genome-scale metabolic model of Cylindrospermum stagnale PCC 7417. It holds 1 reaction and 4 genes.
The model assigns no subsystems; reactions are grouped by the KEGG pathway of their KEGG reaction, so a group may be only a fragment of its pathway. Arrows are two-way because the pipeline did not curate directions.

- H(+) + malonyl-CoA(5-) + ADP + phosphate <-> acetyl-CoA(4-) + ATP + bicarbonate in the intracellular. Acetyl-CoA:carbon-dioxide ligase (ADP-forming) (EC 6.4.1.2), encoded by Cylst_0695 or Cylst_2948 or Cylst_5380 or Cylst_5581.

Genes: Cylst_0695, Cylst_2948, Cylst_5380, Cylst_5581